One subsystem of Arabidopsis_thaliana_SEED_model (dengxiao01/model_contorl), a genome-scale metabolic model of Arabidopsis thaliana: 24 reactions and 32 genes.
The model file names no subsystems; reactions are grouped by the subsystem or pathway that their identifiers have in BiGG, VMH, KEGG or MetaCyc, so a group may be only a fragment of its pathway.

1. Isopentenyl-diphosphate delta3-delta2-isomerase, EC 5.3.3.2
   Isopentenyldiphosphate <-> DMAPP  (mitochondria_0)
   Genes: IPP2 [AT3G02780.1] or IPP1 [AT5G16440.1]

2. Dimethylallyl-diphosphate:isopentenyl-diphosphate, EC 2.5.1.1
   Isopentenyldiphosphate + DMAPP -> PPi + H+ + Geranyldiphosphate  (mitochondria_0)
   Genes: GPS1 [AT2G34630.2] or FPS1 [AT5G47770.1] or FPS2 [AT4G17190.1]

3. trans trans Farnesyl diphosphate isopentenyl diphosphate farnesyltranstransferase m0, EC 2.5.1.29
   Isopentenyldiphosphate + Farnesyldiphosphate -> PPi + H+ + Geranylgeranyl diphosphate  (mitochondria_0)
   Genes: (GGR [AT4G38460.1] or AT3G32040 [AT3G32040.1] or AT2G18620 [AT2G18620.1] or GGPS6 [AT1G49530.1] or AT3G29430 [AT3G29430.1] or AT3G14510 [AT3G14510.1] or GGPS3 [AT3G14550.1] or GGPS2 [AT2G23800.1] or GGPS4 [AT2G18640.1] or AT3G14530 [AT3G14530.1] or GGPS1 [AT4G36810.1] or AT3G20160 [AT3G20160.1]) or (GPS1 [AT2G34630.2] or SPS1 [AT1G78510.1] or SPS2 [AT1G17050.1]) or (GGPS3 [AT3G14550.1] or GGPS2 [AT2G23800.1] or GGPS4 [AT2G18640.1] or GGPS1 [AT4G36810.1] or GGPS6 [AT1G49530.1])

4. trans trans Farnesyl diphosphate isopentenyl diphosphate farnesyltranstransferase r0, EC 2.5.1.29
   Isopentenyldiphosphate + Farnesyldiphosphate -> PPi + H+ + Geranylgeranyl diphosphate  (endoplasmic_Reticulum_0)
   Genes: (GGR [AT4G38460.1] or AT3G32040 [AT3G32040.1] or AT2G18620 [AT2G18620.1] or GGPS6 [AT1G49530.1] or AT3G29430 [AT3G29430.1] or AT3G14510 [AT3G14510.1] or GGPS3 [AT3G14550.1] or GGPS2 [AT2G23800.1] or GGPS4 [AT2G18640.1] or AT3G14530 [AT3G14530.1] or GGPS1 [AT4G36810.1] or AT3G20160 [AT3G20160.1]) or (GPS1 [AT2G34630.2] or SPS1 [AT1G78510.1] or SPS2 [AT1G17050.1]) or (GGPS3 [AT3G14550.1] or GGPS2 [AT2G23800.1] or GGPS4 [AT2G18640.1] or GGPS1 [AT4G36810.1] or GGPS6 [AT1G49530.1])

5. Mevalonate NADP plus oxidoreductase CoA acylating, EC 1.1.1.34
   2 NADPH + 2 H+ + HMG-CoA -> 2 NADP + CoA + Mevalonic acid  (cytosol_0)
   Genes: HMG2 [AT2G17370.1] or HMG1 [AT1G76490.1]

6. ATP:(R)-mevalonate 5-phosphotransferase, EC 2.7.1.36
   ATP + Mevalonic acid -> ADP + H+ + 5-phosphomevalonate  (cytosol_0)
   Genes: MK [AT5G27450.1]

7. ATP:(R)-5-phosphomevalonate phosphotransferase, EC 2.7.4.2
   ATP + H+ + 5-phosphomevalonate <-> ADP + 5-diphosphomevalonate  (cytosol_0)
   Genes: AT1G31910 [AT1G31910.1]

8. ATP R 5 diphosphomevalonate carboxy lyase adding ATP isopentenyl diphosphate forming, EC 4.1.1.33
   ATP + 5-diphosphomevalonate -> ADP + Phosphate + CO2 + Isopentenyldiphosphate  (cytosol_0)
   Genes: MVD1 [AT2G38700.1] or AT3G54250 [AT3G54250.1]

9. Isopentenyl-diphosphate delta3-delta2-isomerase, EC 5.3.3.2
   Isopentenyldiphosphate <-> DMAPP  (cytosol_0)
   Genes: IPP2 [AT3G02780.1] or IPP1 [AT5G16440.1]

10. Dimethylallyl-diphosphate:isopentenyl-diphosphate, EC 2.5.1.1
   Isopentenyldiphosphate + DMAPP -> PPi + H+ + Geranyldiphosphate  (cytosol_0)
   Genes: GPS1 [AT2G34630.2] or FPS1 [AT5G47770.1] or FPS2 [AT4G17190.1]

11. Geranyl-diphosphate:isopentenyl-diphosphate geranyltrans-transferase, EC 2.5.1.10
   Isopentenyldiphosphate + Geranyldiphosphate -> PPi + H+ + Farnesyldiphosphate  (cytosol_0)
   Genes: FPS1 [AT5G47770.1] or FPS2 [AT4G17190.1]

12. Mevalonate NADP plus oxidoreductase CoA acylating r0, EC 1.1.1.34
   2 NADPH + 2 H+ + HMG-CoA -> 2 NADP + CoA + Mevalonic acid  (endoplasmic_Reticulum_0)
   Genes: HMG2 [AT2G17370.1] or HMG1 [AT1G76490.1]

13. ATP:(R)-5-phosphomevalonate phosphotransferase, EC 2.7.4.2
   ATP + H+ + 5-phosphomevalonate <-> ADP + 5-diphosphomevalonate  (peroxisome_0)
   Genes: AT1G31910 [AT1G31910.1]

14. ATP R 5 diphosphomevalonate carboxy lyase adding ATP isopentenyl diphosphate forming x0, EC 4.1.1.33
   ATP + 5-diphosphomevalonate -> ADP + Phosphate + CO2 + Isopentenyldiphosphate  (peroxisome_0)
   Genes: MVD1 [AT2G38700.1] or AT3G54250 [AT3G54250.1]

15. CTP: 2-C-Methyl-D-erythritol 4-phosphate cytidylyltransferase, EC 2.7.7.60
   CTP + 2-C-methyl-D-erythritol4-phosphate <-> PPi + 4--cytidine5-diphospho-2-C-methyl-D-erythritol  (stroma_0)
   Genes: ISPD [AT2G02500.1]

16. ATP 4 Cytidine 5 diphospho 2 C methyl D erythritol 2 phosphotransferase d0, EC 2.7.1.148
   ATP + 4--cytidine5-diphospho-2-C-methyl-D-erythritol -> ADP + H+ + 2-phospho-4--cytidine5-diphospho-2-C-methyl-D-erythritol  (stroma_0)
   Genes: CDPMEK [AT2G26930.1]

17. 2 Phospho 4 cytidine 5 diphospho 2 C methyl D erythritol CMP lyase cyclizing d0, EC 4.6.1.12
   2-phospho-4--cytidine5-diphospho-2-C-methyl-D-erythritol -> CMP + 2-C-methyl-D-erythritol2-4-cyclodiphosphate  (stroma_0)
   Genes: ISPF [AT1G63970.1]

18. 1-Deoxy-D-xylulose-5-phosphate isomeroreductase, EC 1.1.1.267
   NADP + 2-C-methyl-D-erythritol4-phosphate <-> NADPH + H+ + 1-deoxy-D-xylulose5-phosphate  (stroma_0)
   Genes: DXR [AT5G62790.2] or AT1G11990 [AT1G11990.1] or AT1G62330 [AT1G62330.1]

19. isopentenyl-diphosphate:NAD(P)+ oxidoreductase, EC 1.17.1.2
   NADPH + H+ + 1-Hydroxy-2-methyl-2-butenyl 4-diphosphate -> H2O + NADP + Isopentenyldiphosphate  (stroma_0)
   Genes: HDR [AT4G34350.1]

20. Isopentenyl-diphosphate delta3-delta2-isomerase, EC 5.3.3.2
   Isopentenyldiphosphate <-> DMAPP  (stroma_0)
   Genes: IPP2 [AT3G02780.1] or IPP1 [AT5G16440.1]

21. trans trans Farnesyl diphosphate isopentenyl diphosphate farnesyltranstransferase d0, EC 2.5.1.29
   Isopentenyldiphosphate + Farnesyldiphosphate -> PPi + H+ + Geranylgeranyl diphosphate  (stroma_0)
   Genes: (GGR [AT4G38460.1] or AT3G32040 [AT3G32040.1] or AT2G18620 [AT2G18620.1] or GGPS6 [AT1G49530.1] or AT3G29430 [AT3G29430.1] or AT3G14510 [AT3G14510.1] or GGPS3 [AT3G14550.1] or GGPS2 [AT2G23800.1] or GGPS4 [AT2G18640.1] or AT3G14530 [AT3G14530.1] or GGPS1 [AT4G36810.1] or AT3G20160 [AT3G20160.1]) or (GPS1 [AT2G34630.2] or SPS1 [AT1G78510.1] or SPS2 [AT1G17050.1]) or (GGPS3 [AT3G14550.1] or GGPS2 [AT2G23800.1] or GGPS4 [AT2G18640.1] or GGPS1 [AT4G36810.1] or GGPS6 [AT1G49530.1])

22. dimethyallyl diphosphate:NADP+ oxidoreductase, EC 1.17.1.2
   NADPH + H+ + 1-Hydroxy-2-methyl-2-butenyl 4-diphosphate -> H2O + NADP + DMAPP  (stroma_0)
   Genes: HDR [AT4G34350.1]

23. 1-hydroxy-2-methyl-2-(E)-butenyl 4-diphosphate reductase (dmpp), EC 1.17.1.2
   NADH + H+ + 1-Hydroxy-2-methyl-2-butenyl 4-diphosphate -> H2O + NAD + DMAPP  (stroma_0)
   Genes: HDR [AT4G34350.1]

24. isopentenyl diphosphate NAD plus oxidoreductase d0, EC 1.17.1.2
   NADH + H+ + 1-Hydroxy-2-methyl-2-butenyl 4-diphosphate -> H2O + NAD + Isopentenyldiphosphate  (stroma_0)
   Genes: HDR [AT4G34350.1]

Subsystem: Terpenoid backbone biosynthesis